One subsystem of iECABU_c1320 (pascalaldo/bigg_models_data), a genome-scale metabolic model of an organism or community that the file does not name: 47 reactions and 26 genes.
The model file names no subsystems; reactions are grouped by the subsystem or pathway that their identifiers have in BiGG, VMH, KEGG or MetaCyc, so a group may be only a fragment of its pathway.

1. 1,4-alpha-D-glucan transport via diffusion (extracellular to periplasm) irreversible, EC 2.4.1.161
   1,4-alpha-D-glucan [extracellular space] => 1,4-alpha-D-glucan [periplasm]
   Genes: ECABU_c45610

2. N-acetylneuraminate transport via diffusion (extracellular to periplasm)
   N-Acetylneuraminate [extracellular space] <=> N-Acetylneuraminate [periplasm]
   Genes: ECABU_c49530 or ECABU_c09680 or ECABU_c25510

3. adenosine transport via diffusion (extracellular to periplasm)
   Adenosine [extracellular space] <=> Adenosine [periplasm]
   Genes: ECABU_c04890

4. Adenosylcobalimin transport via ton system (extermal)
   Adenosylcobalamin [extracellular space] + H+ [periplasm] => Adenosylcobalamin [periplasm] + H+ [cytosol]
   Genes: ECABU_c44810 and (ECABU_c15340 and ECABU_c34090 and ECABU_c34100)

5. aerobactin secretion (to extracellular)
   aerobactin minus Fe3 [periplasm] + H+ [periplasm] => aerobactin minus Fe3 [extracellular space] + H+ [cytosol]

6. aerobactin transport via ton system (extracellular)
   Aerobactin [extracellular space] + H+ [periplasm] => Aerobactin [periplasm] + H+ [cytosol]

7. Cobinamide transport via ton system (extermal)
   Cobinamide [extracellular space] + H+ [periplasm] => Cobinamide [periplasm] + H+ [cytosol]
   Genes: ECABU_c44810 and (ECABU_c15340 and ECABU_c34090 and ECABU_c34100)

8. Cob(1)alamin transport via ton system (extermal)
   Cob(I)alamin [extracellular space] + H+ [periplasm] => Cob(I)alamin [periplasm] + H+ [cytosol]
   Genes: ECABU_c44810 and (ECABU_c15340 and ECABU_c34090 and ECABU_c34100)

9. Chloramphenicol transport via TolC system
   Chloramphenicol [periplasm] + H+ [periplasm] => Chloramphenicol [extracellular space] + H+ [cytosol]
   Genes: ECABU_c05450 and ECABU_c27800 and ECABU_c34510

10. Coprogen transport via ton system (extracellular)
   coprogen [extracellular space] + H+ [periplasm] => coprogen [periplasm] + H+ [cytosol]
   Genes: ECABU_c13160 and (ECABU_c15340 and ECABU_c34090 and ECABU_c34100)

11. copper transport out via proton antiport
   Cu+ [cytosol] + H+ [extracellular space] => Cu+ [extracellular space] + H+ [cytosol]
   Genes: ECABU_c06210 and ECABU_c06220 and ECABU_c06230 and ECABU_c06240

12. deoxyadenosine transport via diffusion (extracellular to periplasm)
   Deoxyadenosine [extracellular space] <=> Deoxyadenosine [periplasm]
   Genes: ECABU_c04890

13. deoxycytidine transport via diffusion (extracellular to periplasm)
   Deoxycytidine [extracellular space] <=> Deoxycytidine [periplasm]
   Genes: ECABU_c04890

14. Fatty acid (dodecanoate) transport via facilitated irreversible diffusion (extracellular to periplasm)
   Dodecanoate (n-C12:0) [extracellular space] => Dodecanoate (n-C12:0) [periplasm]
   Genes: ECABU_c26760

15. Doxorubicin transport via TolC system
   doxorubicin [periplasm] + H+ [periplasm] => doxorubicin [extracellular space] + H+ [cytosol]
   Genes: ECABU_c05450 and ECABU_c27800 and ECABU_c34510

16. deoxyuridine transport via diffusion (extracellular to periplasm)
   Deoxyuridine [extracellular space] <=> Deoxyuridine [periplasm]
   Genes: ECABU_c04890

17. ferric-dicitrate transport via ton system (extracellular)
   Fe(III)dicitrate [extracellular space] + H+ [periplasm] => Fe(III)dicitrate [periplasm] + H+ [cytosol]
   Genes: ECABU_c49030 and (ECABU_c15340 and ECABU_c34090 and ECABU_c34100)

18. ferric 2,3-dihydroxybenzoylserine transport via ton system (extracellular)
   ferric 2,3-dihydroxybenzoylserine [extracellular space] + H+ [periplasm] => ferric 2,3-dihydroxybenzoylserine [periplasm] + H+ [cytosol]
   Genes: (ECABU_c08470 and (ECABU_c15340 and ECABU_c34090 and ECABU_c34100)) or (ECABU_c24860 and (ECABU_c15340 and ECABU_c34090 and ECABU_c34100))

19. Fe(III)hydroxamine transport via ton system (extracellular)
   Fe(III)hydroxamate [extracellular space] + H+ [periplasm] => Fe(III)hydroxamate [periplasm] + H+ [cytosol]
   Genes: ECABU_c01640 and (ECABU_c15340 and ECABU_c34090 and ECABU_c34100)

20. ferrichrome transport via ton system (extracellular)
   Ferrichrome [extracellular space] + H+ [periplasm] => Ferrichrome [periplasm] + H+ [cytosol]
   Genes: ECABU_c01640 and (ECABU_c15340 and ECABU_c34090 and ECABU_c34100)

21. Fe-enterobactin transport via ton system (extracellular)
   Fe-enterobactin [extracellular space] + H+ [periplasm] => Fe-enterobactin [periplasm] + H+ [cytosol]
   Genes: ECABU_c06330 and (ECABU_c15340 and ECABU_c34090 and ECABU_c34100)

22. ferroxamine transport via ton system (extracellular)
   ferroxamine [extracellular space] + H+ [periplasm] => ferroxamine [periplasm] + H+ [cytosol]
   Genes: ECABU_c01640 and (ECABU_c15340 and ECABU_c34090 and ECABU_c34100)

23. Fusidic acid transport via TolC system
   fusidic acid [periplasm] + H+ [periplasm] => fusidic acid [extracellular space] + H+ [cytosol]
   Genes: ECABU_c05450 and ECABU_c27800 and ECABU_c34510

24. Guanine transport via diffusion (extracellular to periplasm)
   Guanine [extracellular space] <=> Guanine [periplasm]
   Genes: ECABU_c04890

25. Hexadecanoate transport via facilitated irreversible diffusion (extracellular to periplasm)
   Hexadecanoate (n-C16:0) [extracellular space] => Hexadecanoate (n-C16:0) [periplasm]
   Genes: ECABU_c26760

26. Hexadecenoate transport via facilitated irreversible diffusion (extracellular to periplasm)
   Hexadecenoate (n-C16:1) [extracellular space] => Hexadecenoate (n-C16:1) [periplasm]
   Genes: ECABU_c26760

27. inosine transport via diffusion (extracellular to periplasm)
   Inosine [extracellular space] <=> Inosine [periplasm]
   Genes: ECABU_c04890

28. maltohexaose transport via diffusion (extracellular to periplasm) irreversible
   Maltohexaose [extracellular space] => Maltohexaose [periplasm]
   Genes: ECABU_c45610

29. maltopentaoseMaltotriose transport via diffusion (extracellular to periplasm) irreversible
   Maltopentaose [extracellular space] => Maltopentaose [periplasm]
   Genes: ECABU_c45610

30. Maltotriose transport via diffusion (extracellular to periplasm) irreversible
   Maltotriose [extracellular space] => Maltotriose [periplasm]
   Genes: ECABU_c45610

31. maltotetraoseMaltotriose transport via diffusion (extracellular to periplasm) irreversible
   Maltotetraose [extracellular space] => Maltotetraose [periplasm]
   Genes: ECABU_c45610

32. maltoseMaltotriose transport via diffusion (extracellular to periplasm) irreversible
   Maltose [extracellular space] => Maltose [periplasm]
   Genes: ECABU_c45610

33. Minocycline transport via TolC system
   H+ [periplasm] + minocycline [periplasm] => H+ [cytosol] + minocycline [extracellular space]
   Genes: ECABU_c05450 and ECABU_c27800 and ECABU_c34510

34. myo-inositol phosphate transport via diffusion (extracellular to periplasm)
   myo-Inositol hexakisphosphate [extracellular space] => myo-Inositol hexakisphosphate [periplasm]

35. Octadecanoate transport via facilitated irreversible diffusion (extracellular to periplasm)
   octadecanoate (n-C18:0) [extracellular space] => octadecanoate (n-C18:0) [periplasm]
   Genes: ECABU_c26760

36. Octadecenoate (n-C18:1) transport via facilitated irreversible diffusion (extracellular to periplasm)
   octadecenoate (n-C18:1) [extracellular space] => octadecenoate (n-C18:1) [periplasm]
   Genes: ECABU_c26760

37. protoheme transport irreversible out via diffusion (periplasm to extracellular)
   Protoheme [periplasm] => Protoheme [extracellular space]

38. Tetradecanoate transport via facilitated irreversible diffusion (extracellular to periplasm)
   tetradecanoate (n-C14:0) [extracellular space] => tetradecanoate (n-C14:0) [periplasm]
   Genes: ECABU_c26760

39. Tetradecenoate transport via facilitated irreversible diffusion (extracellular to periplasm)
   tetradecenoate (n-C14:1) [extracellular space] => tetradecenoate (n-C14:1) [periplasm]
   Genes: ECABU_c26760

40. Tetracycline transport via TolC system
   H+ [periplasm] + tetracycline [periplasm] => H+ [cytosol] + tetracycline [extracellular space]
   Genes: ECABU_c05450 and ECABU_c27800 and ECABU_c34510

41. uridine transport via diffusion (extracellular to periplasm)
   Uridine [extracellular space] <=> Uridine [periplasm]
   Genes: ECABU_c04890

42. Salmochelin S4 Fe III transport via ton system extracellular
   H+ [periplasm] + Salmochelin-S4-Fe-III [extracellular space] => H+ [cytosol] + Salmochelin-S4-Fe-III [periplasm]
   Genes: (ECABU_c24860 or ECABU_c12070) and (ECABU_c15340 and ECABU_c34090 and ECABU_c34100)

43. 4-hydroxyphenylacetate transport via diffusion (extracellular to periplasm)
   4-Hydroxyphenylacetate [extracellular space] <=> 4-Hydroxyphenylacetate [periplasm]
   Genes: ECABU_c03420 or ECABU_c09680 or ECABU_c16320 or ECABU_c25510

44. Novobiocin transport via diffusion (extracellular to periplasm)
   novobiocin [extracellular space] <=> novobiocin [periplasm]
   Genes: none (spontaneous)

45. Novobiocin transport via TolC system
   H+ [periplasm] + novobiocin [periplasm] => H+ [cytosol] + novobiocin [extracellular space]
   Genes: ECABU_c05450 and ECABU_c27800 and ECABU_c34510

46. Rifampin transport via diffusion (extracellular to periplasm)
   rifampin [extracellular space] <=> rifampin [periplasm]
   Genes: none (spontaneous)

47. Rifampin transport via TolC system
   H+ [periplasm] + rifampin [periplasm] => H+ [cytosol] + rifampin [extracellular space]
   Genes: ECABU_c05450 and ECABU_c27800 and ECABU_c34510

Genes: ECABU_c45610, ECABU_c49530, ECABU_c09680, ECABU_c25510, ECABU_c04890, ECABU_c44810, ECABU_c15340, ECABU_c34090, ECABU_c34100, ECABU_c05450, ECABU_c27800, ECABU_c34510, ECABU_c13160, ECABU_c06210, ECABU_c06220, ECABU_c06230, ECABU_c06240, ECABU_c26760, ECABU_c49030, ECABU_c08470, ECABU_c24860, ECABU_c01640, ECABU_c06330, ECABU_c12070, ECABU_c03420, ECABU_c16320

Subsystem: Transport, Outer Membrane